MGYG000311580.gff (ParkinsonLab/ChickenGIT_modeling): pyrimidine deoxyribonucleotides de novo biosynthesis I
Organism: an organism or community that the file does not name
5 reactions and 10 genes.

1. ATP phosphohydrolase (protein-secreting) (rxn00062_c0), EC 7.1.2.2, 3.6.3.14
   H2O + ATP → H+ + ADP + Phosphate  (cytosol)
   Genes: (MGYG000311580_12_52985_51606 and MGYG000311580_12_55521_54043) or MGYG000311580_19_9321_8575 or MGYG000311580_1_18074_16662 or MGYG000311580_3_9963_11639 or MGYG000311580_6_20786_21880 or MGYG000311580_6_35883_36947 or MGYG000311580_7_43115_42048
   KEGG R00086; MetaNetX MNXR96131

2. ATP:dUMP phosphotransferase (rxn01517_c0), EC 2.7.4.12, 2.7.4.13, 2.7.4.9
   H+ + ATP + dUMP ⇌ ADP + dUDP  (cytosol)
   Genes: MGYG000311580_16_8631_8026
   KEGG R02098; MetaNetX MNXR105160

3. 5,10-Methylenetetrahydrofolate:dUMP C-methyltransferase (rxn01520_c0), EC 2.1.1.45
   5-10-Methylenetetrahydrofolate + dUMP → dTMP + Dihydrofolate  (cytosol)
   Genes: MGYG000311580_2_40959_40171
   KEGG R02101; MetaNetX MNXR104889

4. ATP:dTMP phosphotransferase (rxn01513_c0), EC 2.7.4.12, 2.7.4.13, 2.7.4.9
   H+ + ATP + dTMP ⇌ ADP + dTDP  (cytosol)
   Genes: MGYG000311580_16_8631_8026
   KEGG R02094; MetaNetX MNXR97804

5. TMDSf (rxn11007_c0), EC 2.1.1.45
   5-10-Methylenetetrahydrofolate + dUMP + FMNH2 ⇌ H+ + Tetrahydrofolate + dTMP + FMN  (cytosol)
   Genes: MGYG000311580_2_40959_40171

Genes: MGYG000311580_12_52985_51606, MGYG000311580_12_55521_54043, MGYG000311580_19_9321_8575, MGYG000311580_1_18074_16662, MGYG000311580_3_9963_11639, MGYG000311580_6_20786_21880, MGYG000311580_6_35883_36947, MGYG000311580_7_43115_42048, MGYG000311580_16_8631_8026, MGYG000311580_2_40959_40171